One subsystem of AGORA2 Staphylococcus aureus subsp aureus CIGC128, a genome-scale metabolic model of Staphylococcus aureus subsp aureus CIGC128, version 2.01: 21 reactions and 21 genes.

- Citrate <-> cis-Aconitate + H2O in the cytosol. aconitase (half-reaction A, Citrate hydro-lyase) (EC 4.2.1.3), encoded by unknown gene and DH56_RS13070.
- cis-Aconitate + H2O <-> Isocitrate in the cytosol. aconitase (half-reaction B, Isocitrate hydro-lyase) (EC 4.2.1.3), encoded by DH56_RS13070 and unknown gene.
- Isocitrate + NAD+ -> 2-Oxoglutarate + CO2 + NADH in the cytosol. isocitrate dehydrogenase NAD irreversible, no gene assigned.
- CO2 + Reduced ferredoxin + Succinyl-CoA <-> 2-Oxoglutarate + CoA + Oxidized ferredoxin + H+ in the cytosol. 2-oxoglutarate synthase (rev) (EC 1.2.7.3), encoded by 931459.3.1706_14.peg.
- 2-Oxoglutarate + H+ + Thiamine diphosphate -> 3-Carboxy-1-hydroxypropyl-ThPP + CO2 in the cytosol. 2-oxoglutarate dehydrogenase (EC 1.2.4.2), encoded by 931459.3.1832_12.peg or 931459.3.1833_11.peg.
- 3-Carboxy-1-hydroxypropyl-ThPP + lipoamide <-> S-Succinyldihydrolipoamide + Thiamine diphosphate in the cytosol. 3-Carboxy-1-hydroxypropyl-ThPP:lipoamide (EC 1.2.4.2), encoded by 931459.3.1832_12.peg or 931459.3.1833_11.peg.
- Isocitrate + NADP+ -> 2-Oxoglutarate + CO2 + NADPH in the cytosol. Isocitrate Dehydrogenase (NADP) (EC 1.1.1.42), encoded by 931459.3.2168_7.peg.
- Citrate + CoA + H+ <-> Acetyl-CoA + H2O + Oxaloacetate in the cytosol. Oxaloacetate synthase, reversible (EC 2.3.3.1, 2.3.3.3, 4.1.3.7), encoded by 931459.3.2169.peg.
- L-malate + NAD+ <-> H+ + NADH + Oxaloacetate in the cytosol. Malate Dehydrogenase (EC 1.1.1.299, 1.1.1.37), encoded by 931459.3.415_38.peg or 931459.3.741_38.peg.
- ATP + Oxaloacetate -> ADP + CO2 + Phosphoenolpyruvate in the cytosol. phosphoenolpyruvate carboxykinase (EC 4.1.1.49), encoded by 931459.3.2257_20.peg.
- FADH2 + Ubiquinone-8 <-> FAD + Ubiquinol-8 in the cytosol. succinate dehyrdogenase (EC 1.3.99.1), encoded by (DH56_RS12075 and DH56_RS12070) or DH56_RS12065.
- Fumarate + Ubiquinol-8 -> Ubiquinone-8 + Succinate in the cytosol. fumarate reductase (EC 1.3.99.1), no gene assigned.
- FAD + Succinate <-> FADH2 + Fumarate in the cytosol. succinate dehydrogenase (EC 1.3.5.2), encoded by DH56_RS12065 and DH56_RS12075 and DH56_RS12070.
- Fumarate + H2O <-> L-malate in the cytosol. Fumarase (EC 4.2.1.2), encoded by 931459.3.2317_36.peg.
- FAD + L-malate -> FADH2 + Oxaloacetate in the cytosol. (S)-Malate:FAD oxidoreductase, irreversible, encoded by DH56_RS05375 or DH56_RS06490.
- L-malate + Ubiquinone-8 -> Oxaloacetate + Ubiquinol-8 in the cytosol. Malate dehydrogenase (ubiquinone 8 as acceptor) (EC 1.1.5.4), encoded by 931459.3.188_40.peg.
- L-malate + Menaquinone 8 -> Menaquinol 8 + Oxaloacetate in the cytosol. Malate dehydrogenase (menaquinone 8 as acceptor) (EC 1.1.5.4), encoded by 931459.3.188_40.peg.
- Ubiquinone-8 + Succinate -> Fumarate + Ubiquinol-8 in the cytosol. succinate dehydrogenase (irreversible) (EC 1.3.5.2), encoded by 931459.3.1560_32.peg or 931459.3.1561_27.peg or 931459.3.1562_28.peg.
- Menaquinone 8 + Succinate -> Fumarate + Menaquinol 8 in the cytosol. succinate dehydrogenase (irreversible) (menaquinone8), encoded by 931459.3.1560_32.peg or 931459.3.1561_27.peg or 931459.3.1562_28.peg.
- ATP + CoA + Succinate <-> ADP + phosphate + Succinyl-CoA in the cytosol. succinyl-CoA synthetase (ADP-forming) (EC 6.2.1.5), encoded by 931459.3.1661_21.peg or 931459.3.1662_20.peg.
- dihydrolipoamide + Succinyl-CoA -> S-Succinyldihydrolipoamide + CoA in the cytosol. succinyl-CoA:enzyme N6-(dihydrolipoyl)lysine S-succinyltransferase, irreversible, encoded by 931459.3.1832_12.peg or 931459.3.1833_11.peg.

Subsystem: Citric acid cycle